One subsystem of Path2Models BMID000000142785, a genome-scale metabolic model of Enterococcus faecium DO: 3 reactions and 3 genes.
The model assigns no subsystems; reactions are grouped by the KEGG pathway of their KEGG reaction, so a group may be only a fragment of its pathway. Arrows are two-way because the pipeline did not curate directions.

- H(+) + NADH(2-) + trans-3-Chloroallyl aldehyde ⇌ 3-chloroprop-2-en-1-ol + NAD(+) in the intracellular. trans-3-Chloro-2-propene-1-ol:NAD+ oxidoreductase (EC 1.1.1.1), encoded by HMPREF0351_10204 or HMPREF0351_10336. KEGG R05233.
- H(+) + NADH(2-) + cis-3-Chloroallyl aldehyde ⇌ cis-3-chloroprop-2-en-1-ol + NAD(+) in the intracellular. cis-3-chloro-2-propene-1-ol:NAD+ oxidoreductase (EC 1.1.1.1), encoded by HMPREF0351_10204 or HMPREF0351_10336. KEGG R05234.
- H(+) + glycolate + Cl(-) ⇌ chloroacetate + H2O in the intracellular. Chloroacetic acid halidohydrolase (EC 3.8.1.10, 3.8.1.2, 3.8.1.3, 3.8.1.9), encoded by HMPREF0351_10168. KEGG R05287.

Subsystem: Chloroalkane and chloroalkene degradation